Fatty acid degradation - Stenotrophomonas sp. P2112
KEGG pathway stez00071
Organism: Stenotrophomonas sp. P2112 (Prokaryotes > Bacteria > other Gammaproteobacteria > Stenotrophomonas)
Projected from a reference pathway through KEGG orthologs, so not all of it need apply to this organism.
Only part of this genome's gene assignments is listed here.
Class: Metabolism > Lipid metabolism

## Reactions
  3-Oxopalmitoyl-CoA <=> Tetradecanoyl-CoA + Acetyl-CoA. Tetradecanoyl-CoA + Acetyl-CoA <=> CoA + 3-Oxopalmitoyl-CoA (R03991, EC 2.3.1.16). Catalysed by acetyl-CoA acyltransferase: ACEPA4_08500.
  3-Oxotetradecanoyl-CoA <=> Lauroyl-CoA + Acetyl-CoA. Lauroyl-CoA + Acetyl-CoA <=> CoA + 3-Oxotetradecanoyl-CoA (R03858, EC 2.3.1.16). Catalysed by acetyl-CoA acyltransferase: ACEPA4_08500.
  3-Oxododecanoyl-CoA <=> Decanoyl-CoA + Acetyl-CoA. Decanoyl-CoA + Acetyl-CoA <=> CoA + 3-Oxododecanoyl-CoA (R04742, EC 2.3.1.16). Catalysed by acetyl-CoA acyltransferase: ACEPA4_08500.
  3-Oxodecanoyl-CoA <=> Octanoyl-CoA + Acetyl-CoA. Octanoyl-CoA + Acetyl-CoA <=> CoA + 3-Oxodecanoyl-CoA (R03778, EC 2.3.1.16). Catalysed by acetyl-CoA acyltransferase: ACEPA4_08500.
  3-Oxooctanoyl-CoA <=> Hexanoyl-CoA + Acetyl-CoA. Hexanoyl-CoA + Acetyl-CoA <=> CoA + 3-Oxooctanoyl-CoA (R04747, EC 2.3.1.16). Catalysed by acetyl-CoA acyltransferase: ACEPA4_08500.
  3-Oxohexanoyl-CoA <=> Butanoyl-CoA + Acetyl-CoA. Acetyl-CoA + Butanoyl-CoA <=> CoA + 3-Oxohexanoyl-CoA (R01177, EC 2.3.1.16). Catalysed by acetyl-CoA acyltransferase: ACEPA4_08500.
  Acetoacetyl-CoA <=> Acetyl-CoA. 2 Acetyl-CoA <=> CoA + Acetoacetyl-CoA (R00238, EC 2.3.1.16). Catalysed by acetyl-CoA acyltransferase: ACEPA4_08500.
  Hexadecanoic acid <=> Palmitoyl-CoA. ATP + Hexadecanoic acid + CoA <=> AMP + Palmitoyl-CoA + Diphosphate (R01280, EC 6.2.1.3). Catalysed by long-chain-fatty-acid---CoA ligase: ACEPA4_09340.
  Glutaryl-CoA => Crotonoyl-CoA. Glutaryl-CoA + FAD <=> FADH2 + Crotonoyl-CoA + CO2 (R02487, EC 1.3.8.6). Catalysed by glutaryl-CoA dehydrogenase: ACEPA4_00725.
  Primary alcohol <=> Aldehyde. Primary alcohol + NAD+ <=> Aldehyde + NADH + H+ (R00623, EC 1.1.1.1). Catalysed by alcohol dehydrogenase, propanol-preferring: adhP (ACEPA4_00125).

## Modules complete in this genome
  beta-Oxidation, acyl-CoA synthesis (M00086)
  beta-Oxidation (M00087)
